TgondiiRH (maureencarey/paradigm), a genome-scale metabolic model of an organism or community that the file does not name: subsystems with one or two reactions
The model file names no subsystems; reactions are grouped by the subsystem or pathway that their identifiers have in BiGG, VMH, KEGG or MetaCyc, so a group may be only a fragment of its pathway.

Cofactor and Prosthetic Group Metabolism
1. Hydrogen peroxide reductase (thioredoxin) (THIORDXi_c2), EC 1.11.1.15, 1.11.1.16
   proteinSS + Reduced thioredoxin -> proteinSHSH + Oxidized thioredoxin  (cytosol)
2. Hydrogen peroxide reductase (thioredoxin) (THIORDXi), EC 1.11.1.16
   Hydrogen peroxide + Reduced thioredoxin -> 2 H2O + Oxidized thioredoxin  (cytosol)

Histidine metabolism
1. Formimidoyltransferase cyclodeaminase (GluForTx), EC 2.1.2.5, 4.3.1.4
   N-Formimidoyl-L-glutamate + H+ + 5,6,7,8-Tetrahydrofolate -> 5-Formiminotetrahydrofolate + L_Glutamate  (cytosol)

Glycine, serine and threonine metabolism
1. Aldose reductase (ALR), EC 1.2.1.49
   H2O + Methylglyoxal + NADP+ -> 2 H+ + NADPH + Pyruvate  (cytosol)
2. Glycolate dehydrogenase (GCLDH)
   Oxidized ferredoxin + Glycolate -> Reduced ferredoxin + Glyoxylate  (mitochondrion)

Central Metabolism
1. Pyruvate synthase (POR)
   CoA + Ferredoxin (oxidized form 4:2) + Pyruvate -> Acetyl-CoA + CO2 + Ferredoxin (reduced form 4:2) + H+  (cytosol)
2. Ribulose-bisphosphate carboxylase (RBPC), EC 4.1.1.39
   CO2 + H2O + D-Ribulose 1,5-bisphosphate -> 2 3-Phospho-D-glycerate + 2 H+  (cytosol)

Calvin cycle/Pentose phosphate pathway
1. Phosphoribulokinase (PRUK), EC 2.7.1.19
   ATP + D-Ribulose 5-phosphate -> ADP + H+ + D-Ribulose 1,5-bisphosphate  (cytosol)
2. Phosphoketolase (fructose-6-phosphate utilizing) (PKETF)
   D-Fructose 6-phosphate + Phosphate -> Acetyl phosphate + D-Erythrose 4-phosphate + H2O  (cytosol)

Citrate cycle (TCA cycle)
1. Isocitrate dehydrogenase (NAD) (ICDHx), EC 1.1.1.41, 1.1.1.286
   Isocitrate + NAD+ -> 2-Oxoglutarate + CO2 + NADH  (cytosol)

Transport, Inner Membrane
1. Sucrose transport via PEP:Pyr  (periplasm) (SUCptspp_1)
   Phosphoenolpyruvate -> Pyruvate + Sucrose 6-phosphate  (cytosol)
2. Hydrogen transport diffusion (periplasm) (H2tpp)
   Hydrogen [compartment p] -> Hydrogen [cytosol]

Vitamin B6 metabolism
1. rxn05144 (R07456)
   Glyceraldehyde 3-phosphate + L_Glutamine + D-Ribulose 5-phosphate <-> L_Glutamate + Pyridoxal 5'-phosphate  (cytosol)
2. Pyridoxamine-pyruvic transaminase (PDYXPT_c)
   Pyridoxamine + Pyruvate -> L_Alanine + Pyridoxal  (cytosol)

Fructose and mannose metabolism
1. Ketohexokinase (KHK), EC 2.7.1.3
   ATP + D-Fructose -> ADP + D-Fructose 1-phosphate + H+  (cytosol)
2. D Fructose 1 phosphate D glyceraldehyde 3 phosphate lyase (FBA2), EC 4.1.2.13
   D-Fructose 1-phosphate -> Dihydroxyacetone phosphate + D-Glyceraldehyde  (cytosol)

Translation
1. Pseudouridylate synthase (PSUDS)
   2 H+ + Alpha-D-Ribose 5-phosphate + Uracil -> H2O + Pseudouridine 5 phosphate C9H11N2O9P  (cytosol)

Purine and Pyrimidine Biosynthesis
1. YUMP synthetase (YUMPS)
   Alpha-D-Ribose 5-phosphate + Uracil <-> H2O + Pseudouridine 5 phosphate C9H11N2O9P  (cytosol)

Glycolysis/Gluconeogenesis/Entner-Doudoroff pathway
1. 6-phospho-d-gluconate hydro-lyase (EDD_m), EC 4.2.1.12
   6-Phospho-D-gluconate -> 2-Dehydro-3-deoxy-D-gluconate 6-phosphate + H2O  (mitochondrion)
2. 3-deoxyphosphogluconate aldolase (EDA_m), EC 4.1.2.14, 4.1.2.55
   2-Dehydro-3-deoxy-D-gluconate 6-phosphate -> Glyceraldehyde 3-phosphate + Pyruvate  (mitochondrion)

1 2 Propanediol Catabolism
1. R Propane 1 2 diol dehydratase (12PPDRDH)
   (R)-Propane-1,2-diol -> H2O + Propanal  (cytosol)
2. Methylmalonate-semialdehyde dehydrogenase (propanol) (MMSAD2), EC 1.2.1.87
   CoA + NAD+ + Propanal -> H+ + NADH + Propanoyl-CoA  (cytosol)

Glyoxylate cycle; TCA cycle; Dicarboxylate metabolism
1. Glycerate dehydrogenase (GLYCLTD_m)
   Glyoxylate + H+ + NADH -> Glycolate + NAD+  (mitochondrion)

Glycolysis / Gluconeogenesis;Carbon fixation
1. Phosphoglycerate kinase, mitochondrial (PGKm), EC 2.7.2.3
   3-Phospho-D-glyceroyl phosphate + ADP -> 3-Phospho-D-glycerate + ATP  (mitochondrion)

Glycine, serine, alanine, and threonine metabolism
1. N, N-Dimethylglycine:Electron-Transfer Flavoprotein Oxidoreductase (Demethylating) (HMR_4700)
   Formaldehyde + H+ + NADPH + Sarcosine -> N,N-Dimethylglycine + H2O + NADP+  (cytosol)

Cofactor biosynthesis: Regeneration
1. Ferredoxin:NADP reductase (FRNDPR_m)
   2 Reduced ferredoxin + H+ + NADP+ -> 2 Oxidized ferredoxin + NADPH  (mitochondrion)

Propanoate metabolism
1. Propionyl-CoA carboxylase (PPCOAC), EC 6.4.1.3
   ATP + Bicarbonate + Propanoyl-CoA -> ADP + H+ + (S)-Methylmalonyl-CoA + Phosphate  (cytosol)

Glyoxylate and dicarboxylate metabolism
1. Glycolate dehydrogenase (NADP), mitochondrial (GLYCLTDym), EC 1.1.1.79
   Glyoxylate + H+ + NADPH -> Glycolate + NADP+  (mitochondrion)
2. Glycolaldehyde dehydrogenase, mitochondrial (GCALDDm), EC 1.2.1.21
   Glycolaldehyde + H2O + NAD+ -> Glycolate + 2 H+ + NADH  (mitochondrion)

Butanoate metabolism
1. HCO3 equilibration reaction (HCO3E), EC 4.2.1.1
   CO2 + H2O -> H+ + Bicarbonate  (cytosol)

Methionine and cysteine metabolism
1. S-Adenosyl-L-Methionine:Sarcosine N-Methyltransferase (HMR_4701)
   S-Adenosyl-L-homocysteine + N,N-Dimethylglycine + H+ -> S-Adenosyl-L-methionine + Sarcosine  (cytosol)
2. Formation of sulfocysteine (SFCYSc)
   L_Cysteine + H+ + Sulfite -> S-Sulfo-L-cysteine  (cytosol)

Pantothenate and CoA biosynthesis
1. 2-dehydropantoate formaldehyde-lyase (3-methyl-2-oxobutanoate-forming) (2DHPFALDL), EC 4.1.2.12, 2.1.2.11
   2-Dehydropantoate -> 3-Methyl-2-oxobutanoate + Formaldehyde  (cytosol)

Lipid Metabolism
1. Glycerol-3-phosphate: acyl-coa acyltransferase C14:0 (G3PAT140_c), EC 2.3.1.15
   Glycerol 3-phosphate + Tetradecanoyl-CoA (n-C14:0CoA) -> 1-tetradecanoyl-sn-glycerol 3-phosphate + CoA  (cytosol)

TCA cycle
1. 2-oxoglutarate synthase (rev) (OOR3r), EC 1.2.7.3
   2-Oxoglutarate + CoA + Oxidized ferredoxin + H+ -> CO2 + Reduced ferredoxin + Succinyl-CoA  (cytosol)
2. Pyruvate carboxylase (PC), EC 6.4.1.1
   ATP + Bicarbonate + Pyruvate -> ADP + H+ + Oxaloacetate + Phosphate  (cytosol)

Inositol Metabolism
1. Methylmalonate-semialdehyde dehydrogenase (malonic semialdehyde) (MMSAD3), EC 1.2.1.18, 1.2.1.27
   CoA + Malonate semialdehyde + NAD+ -> Acetyl-CoA + CO2 + NADH  (cytosol)

Pyridoxine Metabolism
1. Pyridoxal oxidase (PYDXO), EC 1.4.3.5
   2 H2O + Ammonium + 0.5 O2 + Pyridoxal -> 2 Hydrogen peroxide + Pyridoxamine  (cytosol)

Phosphate and sulfur
1. Sulfite reductase  NADPH2 (SULR_1), EC 1.8.1.2
   3 H2O + Hydrogen sulfide + 3 NADP+ -> 4 H+ + 3 NADPH + Sulfite  (cytosol)

SOB reactions
1. Acyl-CoA dehydrogenase (butanoyl-CoA), ferredoxin coupled (ACOAD1z)
   Crotonoyl-CoA + Ferredoxin (oxidized form 4:2) + 2 NADH -> Butanoyl-CoA + Ferredoxin (reduced form 4:2) + 2 NAD+  (cytosol)

Amino acid metabolism: Cysteine and Methionine metabolism
1. Ferredoxin-sulfite reductase (SULR_2)
   6 Reduced ferredoxin + 7 H+ + Sulfite -> 6 Oxidized ferredoxin + 3 H2O + Hydrogen sulfide  (cytosol)
2. L-serine hydro-lyase (adding hydrogen sulfide, L-cysteine-forming) (SHL_c)
   Hydrogen sulfide + H+ + L_Serine -> L_Cysteine + H2O  (cytosol)

Glyoxylate Metabolism
1. Isocitrate lyase (ICL_1), EC 4.1.3.1
   Isocitrate -> Glyoxylate + Succinate  (mitochondrion)
2. Glycolate dehydrogenase (NAD) (GLYCLTDx), EC 1.1.1.79, 1.1.1.29, 1.1.1.26
   Glyoxylate + H+ + NADH -> Glycolate + NAD+  (cytosol)

Oxidoreduction of electron transfer metabolites
1. NADH dehydrogenase (ubiquinone-8 & 3.5 protons) (NADH6), EC 1.6.5.3
   4.5 H+ [cytosol] + NADH [cytosol] + Ubiquinone-8 [cytosol] -> 3.5 H+ [extracellular space] + NAD+ [cytosol] + Ubiquinol-8 [cytosol]

Glyoxylate metabolism;Pyruvate metabolism
1. Malate synthase, mitochondrial (MALSm), EC 2.3.3.9
   Acetyl-CoA + Glyoxylate + H2O -> CoA + H+ + L-Malate  (mitochondrion)

Vitamins & Cofactor Biosynthesis
1. MDHi2, EC 1.1.1.299, 1.1.1.37
   H+ + NADH + Oxaloacetate -> L-Malate + NAD+  (cytosol)
2. MDHy, EC 1.1.1.82, 1.1.1.299
   L-Malate + NADP+ -> H+ + NADPH + Oxaloacetate  (cytosol)

Photosynthesis/respiration
1. Thioredoxin:ferredoxin reductase (TRDRf)
   2 Reduced ferredoxin + 2 H+ + Oxidized thioredoxin -> 2 Oxidized ferredoxin + Reduced thioredoxin  (cytosol)
2. Mehler reaction (MEHLER_1)
   2 H+ + 2 NADPH + O2 -> 2 H2O + 2 NADP+  (cytosol)

Transport of unknown mechanism
1. Transport of (R)-Pantothenate (PNTOte)
   (R)-Pantothenate [extracellular space] -> (R)-Pantothenate [cytosol]

Amino Acid Metabolism
1. Pyridoxal-5-phosphate synthase (PLPS)
   Glyceraldehyde 3-phosphate + L_Glutamine + Alpha-D-Ribose 5-phosphate -> L_Glutamate + 3 H2O + H+ + Phosphate + Pyridoxal 5'-phosphate  (cytosol)

Valine, leucine, and isoleucine metabolism
1. Malonate-semialdehyde dehydrogenase (acetylating), mitochondrial (MMTSADm), EC 1.2.1.18
   2-Methyl-3-oxopropanoate + CoA + NAD+ -> H+ + (R)-Methylmalonyl-CoA + NADH  (mitochondrion)
2. Methylmalonyl-CoA mutase (MMMm), EC 5.4.99.2
   (R)-Methylmalonyl-CoA -> Succinyl-CoA  (mitochondrion)

Arginine and proline metabolism;Urea cycle and metabolism of amino groups
1. Ornithine carbamoyltransferase (OCT), EC 2.1.3.3
   Carbamoyl phosphate + Ornithine -> L-Citrulline + Phosphate  (cytosol)
2. Argininosuccinate synthase (ARGSS_1), EC 6.3.4.5
   L_Aspartate + ATP + L-Citrulline -> AMP + N(omega)-(L-Arginino)succinate + 2 H+ + Diphosphate  (cytosol)

NAD Metabolism
1. NAD(P) transhydrogenase (THD1m), EC 1.6.1.2, 1.6.1.5
   H+ [cytosol] + NADH [mitochondrion] + NADP+ [mitochondrion] -> H+ [mitochondrion] + NAD+ [mitochondrion] + NADPH [mitochondrion]

Pyrimidine metabolism
1. Thymidylate synthase (FAD dependent) (TMDS3), EC 2.1.1.148
   DUMP + H+ + 5,10-Methylenetetrahydrofolate + NADPH -> DTMP + NADP+ + 5,6,7,8-Tetrahydrofolate  (cytosol)

Nucleotide Metabolism
1. CMP deaminase (CMPDAi), EC 3.5.4.12
   CMP + H2O + H+ -> Ammonium + UMP  (cytosol)

Cofactor biosynthesis: Folate biosynthesis
1. 5, 10 methylenetetrahydrofolate reductase NADPH (MTHFR3_1), EC 1.5.1.20
   H+ + 5,10-Methylenetetrahydrofolate + NADPH -> 5-Methyltetrahydrofolate + NADP+  (cytosol)

Redox Metabolism
1. FORMCOAL
   ATP + CoA + Formate -> AMP + Formyl-CoA(4-) + Diphosphate  (cytosol)

Lipopolysaccharide Biosynthesis / Recycling
1. UDP-galacturonate 4-epimerase (GLA)
   NAD+ + UDPgalacturonate -> 2 H+ + NADH + UDP-D-glucuronate  (cytosol)

Starch and sucrose metabolism
1. UDP-glucuronate 4-epimerase (UGE), EC 5.1.3.6
   UDP-D-glucuronate -> UDPgalacturonate  (cytosol)

Hydrogen production
1. Bidirectional [NiFe] Hydrogenase (H2ASE_syn), EC 1.12.1.3, 1.12.1.5
   H+ + NADPH -> Hydrogen + NADP+  (cytosol)

Carbohydrates and related molecules
1. 1 4 alpha glucan branching enzyme (GBEZY)
   1 4 alpha D Glucosyl n -> Glycogen C6H10O5  (cytosol)

Glycogen and sucrose metabolism
1. Glycogen debranching enzyme (GLCDBRAN3)
   Glycogen C6H10O5 + H2O -> 1,4-alpha-D-glucan + D-Glucose  (cytosol)

Purine metabolism
1. ATP:GDP phosphotransferase, mitochondria (ATGDm), EC 2.7.4.6
   ATP + GDP + H+ -> ADP + GTP  (mitochondrion)
2. Adenylate kinase  mitochondrial (ADK1m), EC 2.7.4.3
   AMP + ATP -> 2 ADP  (mitochondrion)

EICOSANOID METABOLISM
1. Prostaglandin F2alpha synthase (PTGFS)
   Prostaglandin H2 + Oxidized thioredoxin -> Prostaglandin F2alpha + Reduced thioredoxin  (cytosol)
2. Prostaglandin-F Synthase (RE2799C)
   NADP+ + Prostaglandin F2alpha -> H+ + NADPH + Prostaglandin H2  (cytosol)

Fatty acid biosynthesis
1. Phospholipase D (16:1(9Z)/22:6(4Z,7Z,10Z,13Z,16Z,19Z)) (phosphatidylethanolamine) (PLDPE_HDE_DHA_c)
   H2O + Phosphatidylethanolamine(16:1(9Z)/22:6(4Z,7Z,10Z,13Z,16Z,19Z)) -> Ethanolamine + H+ + 1-9-hexadecenoyl-2-4,7,10,13,16,19-docosahexaenoyl-sn-glycerol-3-phosphate  (cytosol)

Photorespiration/Glyoxylate Degredation
1. Gylcine dehydrogenase (deamidating) (GLYDHDA)
   Glycine + H2O + NAD+ -> Glyoxylate + H+ + NADH + Ammonium  (cytosol)

Methionine Metabolism
1. Methionine adenosyltransferase (METAT), EC 2.5.1.6
   ATP + H2O + L_Methionine -> S-Adenosyl-L-methionine + Phosphate + Diphosphate  (cytosol)

Amino acids and related molecules
1. 2 keto 4 methylthiobutyrate transamination (UNK5)
   2-keto-4-methylthiobutyrate + L_Aspartate -> L_Methionine + Oxaloacetate  (cytosol)

Amino acid metabolism: Alanine, Aspartate and Glutamate metabolism
1. Glutamate synthetase (NADH), mitochondria (GLTS_m)
   2-Oxoglutarate + L-Glutamine + H+ + NADH -> 2 L-Glutamate + NAD+  (mitochondrion)

UREA CYCLE
1. Urease (UREA), EC 3.5.1.5
   H2O + 2 H+ + Urea -> CO2 + 2 Ammonium  (cytosol)

Fatty acid degradation, mitochondria
1. Carnitine acyltransferase (C18:0) (CATC180_c)
   L-Carnitine + Octadecanoyl-coa -> CoA + Stearoylcarnitine  (cytosol)

Ascorbate and aldarate metabolism
1. Ascorbic acid oxidase (ASCBOX)
   L-Ascorbate + 2 H+ + 2 Superoxide anion -> Dehydroascorbate + 2 Hydrogen peroxide  (cytosol)

Vitamin C metabolism
1. Dehydroascorbate Reductase (DASCBR_1)
   Dehydroascorbate + NADPH -> L-Ascorbate + NADP+  (cytosol)

Pyruvate Met
1. Acylphosphatase (2) (ACYP_2), EC 3.6.1.7
   Acetyl phosphate + H2O -> Acetate + H+ + Phosphate  (cytosol)

CoA Catabolism
1. Phosphatase (pan4p) (PAN4PP), EC 3.1.3.-
   H2O + Pantetheine 4'-phosphate -> Phosphate + Pantetheine  (cytosol)
2. Hydrolase Class   RXN R02973 (PNTEH), EC 3.5.1.92
   H2O + Pantetheine -> Cysteamine + (R)-Pantothenate  (cytosol)

Vitamins and Cofactor Biosynthesis
1. Acyl Carrier Protein Synthase (ACPS), EC 3.6.1.-
   CoA + H2O -> 2 H+ + Pantetheine 4'-phosphate + Adenosine 3',5'-bisphosphate  (cytosol)

Taurine and hypotaurine metabolism
1. Cysteamine oxygenase (CYSAMO_cho), EC 1.13.11.19
   Cysteamine + O2 -> H+ + Hypotaurine; 2-Aminoethanesulfinic acid  (cytosol)
2. Hypotaurine oxidase (HYPTROX)
   2 H+ + 2 Hypotaurine; 2-Aminoethanesulfinic acid + O2 -> 2 Taurine C2H7NO3S  (cytosol)